Model Exported from COBRA Toolbox (emilpaulitz/PCM): MetaCyc:adenosine ribonucleotides de novo biosynthesis
Organism: an organism or community that the file does not name
3 reactions and 4 genes.

reaction | equation | compartment | EC | gene rule | PMID
IMPAL_h: IMP_L-Aspartate ligase | Guanosine triphosphate + Aspartate + Inosine 5-Monophosphate -> Orthophosphate + Guanosine diphosphate + 2 H+, proton + adenylo-succinate | chloroplast | 6.3.4.4 | ATN13_3G53040 | -
R01083: N6-(1,2-dicarboxyethyl)AMP AMP-lyase (fumarate-forming) | adenylo-succinate -> Adenosine 5-monophosphate + Fumarate | chloroplast | 4.3.2.2 | ATN13_1G41600 or ATN13_4G25710 | -
R00127: ATP:AMP phosphotransferase | Adenosine 5-triphosphate + Adenosine 5-monophosphate <-> 2 Adenosine 5-diphosphate | chloroplast | 2.7.4.3 | ATN13_5G35800 | -

Genes: ATN13_5G35800, ATN13_1G41600, ATN13_4G25710, ATN13_3G53040